One subsystem of Lactobacillus farciminis KCTC 3681 (Tjmoutinho/Lactobacillus), a genome-scale metabolic model of Companilactobacillus farciminis KCTC 3681 = DSM 20184: 12 reactions and 14 genes.
The model file names no subsystems; reactions are grouped by the subsystem or pathway that their identifiers have in BiGG, VMH, KEGG or MetaCyc, so a group may be only a fragment of its pathway.

1. ATP:D-ribose 5-phosphotransferase, EC 2.7.1.15
   ATP + D-Ribose <-> ADP + H+ + ribose-5-phosphate  (cytosol)
   Genes: 936140_._3_._peg_._2166

2. ATP:D-ribose-5-phosphate diphosphotransferase, EC 2.7.6.1
   ATP + ribose-5-phosphate <-> AMP + H+ + PRPP  (cytosol)
   Genes: 936140_._3_._peg_._303 or 936140_._3_._peg_._435

3. D-Ribose 1,5-phosphomutase, EC 5.4.2.2, 5.4.2.7
   Ribose 1-phosphate <-> ribose-5-phosphate  (cytosol)
   Genes: 936140_._3_._peg_._1262

4. ATP:2-dehydro-3-deoxy-D-gluconate 6-phosphotransferase, EC 2.7.1.178, 2.7.1.45
   ATP + 2-keto-3-deoxygluconate <-> ADP + H+ + 2-Keto-3-deoxy-6-phosphogluconate  (cytosol)
   Genes: 936140_._3_._peg_._59

5. Deoxyribokinase, EC 2.7.1.15
   ADP + H+ + deoxyribose-5-phosphate <-> ATP + Thyminose  (cytosol)
   Genes: 936140_._3_._peg_._2166

6. ATP:D-Gluconate 6-phosphotransferase, EC 2.7.1.12
   ATP + GLCN <-> ADP + H+ + 6-Phospho-D-gluconate  (cytosol)
   Genes: (936140_._3_._peg_._1308 or 936140_._3_._peg_._1309 or 936140_._3_._peg_._1821) or (936140_._3_._peg_._1308 or 936140_._3_._peg_._1309 or 936140_._3_._peg_._1821)

7. 6-Phospho-D-gluconate:NADP+ 2-oxidoreductase (decarboxylating), EC 1.1.1.351, 1.1.1.44
   NADP + 6-Phospho-D-gluconate -> NADPH + CO2 + D-Ribulose5-phosphate  (cytosol)
   Genes: 936140_._3_._peg_._1107 or 936140_._3_._peg_._1307 or 936140_._3_._peg_._321

8. D-Ribulose-5-phosphate 3-epimerase, EC 5.1.3.1
   D-Ribulose5-phosphate <-> D-Xylulose5-phosphate  (cytosol)
   Genes: 936140_._3_._peg_._1154

9. D-Xylulose 5-phosphate D-glyceraldehyde-3-phosphate-lyase (adding phosphate; acetyl-phosphate-forming), EC 4.1.2.22, 4.1.2.9
   Phosphate + D-Xylulose5-phosphate -> H2O + Glyceraldehyde3-phosphate + Acetylphosphate  (cytosol)
   Genes: 936140_._3_._peg_._2389

10. Sedoheptulose-7-phosphate:D-glyceraldehyde-3-phosphate glycolaldehyde transferase, EC 2.2.1.1
   Glyceraldehyde3-phosphate + Sedoheptulose7-phosphate -> ribose-5-phosphate + D-Xylulose5-phosphate  (cytosol)

11. D-ribose-5-phosphate aldose-ketose-isomerase, EC 5.3.1.6
   D-Ribulose5-phosphate -> ribose-5-phosphate  (cytosol)

12. beta-D-Glucose-6-phosphate:NADP+ 1-oxoreductase, EC 1.1.1.49
   NADP + beta-D-Glucose 6-phosphate <-> NADPH + H+ + 6-phospho-D-glucono-1-5-lactone  (cytosol)
   Genes: 936140_._3_._peg_._649

Subsystem: Pentose phosphate pathway